C_acetobutylicum (DriesClose/Validation-PaRMMoSaHN): pyruvate fermentation to ethanol II
Organism: an organism or community that the file does not name
21 reactions and 12 genes.

reaction | equation | compartment | EC | gene rule | PMID
rxn00011_c0: pyruvate:thiamin diphosphate acetaldehydetransferase (decarboxylating) | H+ + Pyruvate + TPP → CO2 + 2-Hydroxyethyl-ThPP | cytosol | 2.2.1.6, 4.1.3.18 | ((BCPNCO_16165 or BCPNCO_18665) and BCPNCO_16195) or BCPNCO_19235 | -
rxn00544_c0: rxn00544 | TPP + Acetaldehyde ⇌ 2-Hydroxyethyl-ThPP | cytosol | 4.1.1.1 | BCPNCO_19235 | -
rxn00168_c0: pyruvate carboxy-lyase (acetaldehyde-forming) | H+ + Pyruvate → CO2 + Acetaldehyde | cytosol | 4.1.1.1 | BCPNCO_19235 | -
rxn00543_c0: Ethanol:NAD+ oxidoreductase | NAD + Ethanol ⇌ H+ + NADH + Acetaldehyde | cytosol | 1.1.1.1 | BCPNCO_17245 or BCPNCO_19285 or BCPNCO_19935 | -
rxn00763_c0: Glycerol:NAD+ oxidoreductase | NAD + Glycerol ⇌ H+ + NADH + D-Glyceraldehyde | cytosol | 1.1.1.1 | BCPNCO_10105 or BCPNCO_17245 or BCPNCO_19285 or BCPNCO_19935 | -
rxn01530_c0: Retinol:NAD+ oxidoreductase | NAD + Retinol ⇌ H+ + NADH + Retinal | cytosol | 1.1.1.1 | BCPNCO_17050 or BCPNCO_17245 or BCPNCO_19285 or BCPNCO_19935 | -
rxn01710_c0: Propane-1,3-diol:NAD+ 1-oxidoreductase | H+ + NADH + Propanal ⇌ NAD + Optal | cytosol | 1.1.1.1 | BCPNCO_16855 or BCPNCO_16860 or BCPNCO_17245 or BCPNCO_19285 or BCPNCO_19415 or BCPNCO_19935 | -
rxn01902_c0: Phenylethylalcohol:NAD+ oxidoreductase | NAD + 2-phenylethanol ⇌ H+ + NADH + alpha-Tolualdehyde | cytosol | 1.1.1.1 | BCPNCO_17245 or BCPNCO_19285 or BCPNCO_19935 | -
rxn02996_c0: 4-Hydroxyphenylethanol:NAD+ oxidoreductase | NAD + Tyrosol ⇌ H+ + NADH + 4-Hydroxyphenylacetaldehyde | cytosol | 1.1.1.1 | BCPNCO_17245 or BCPNCO_19285 or BCPNCO_19935 | -
rxn03282_c0: rxn03282 | NAD + 5beta-Cholestane-3alpha,7alpha,26-triol ⇌ H+ + NADH + 3alpha,7alpha-Dihydroxy-5beta-cholestan-26-al | cytosol | 1.1.1.1 | BCPNCO_17245 or BCPNCO_19285 or BCPNCO_19935 | -
rxn03333_c0: 3,4-Dihydroxyphenylethyleneglycol:NAD+ oxidoreductase | NAD + 3,4-Dihydroxyphenylethyleneglycol ⇌ H+ + NADH + 3,4-Dihydroxymandelaldehyde | cytosol | 1.1.1.1 | BCPNCO_17245 or BCPNCO_19285 or BCPNCO_19935 | -
rxn03955_c0: 3-Methylbutanol:NAD(P) oxidoreductase | NAD + Isoamyl alcohol ⇌ H+ + NADH + 3-Methylbutanal | cytosol | 1.1.1.1 | BCPNCO_17245 or BCPNCO_19285 or BCPNCO_19935 | -
rxn04726_c0: 1-hydroxymethylnaphthalene:NAD+ oxidoreductase | NAD + 1-Naphthalenemethanol ⇌ H+ + NADH + 1-Naphthaldehyde | cytosol | 1.1.1.1 | BCPNCO_17245 or BCPNCO_19285 or BCPNCO_19935 | -
rxn04736_c0: (2-naphthyl)methanol:NAD+ oxidoreductase | NAD + (2-Naphthyl)methanol ⇌ H+ + NADH + 2-Naphthaldehyde | cytosol | 1.1.1.1 | BCPNCO_17245 or BCPNCO_19285 or BCPNCO_19935 | -
rxn04908_c0: Trichloroethanol:NAD+ oxidoreductase | H+ + NADH + Chloral hydrate → H2O + NAD + Trichloroethanol | cytosol | 1.1.1.1 | BCPNCO_17245 or BCPNCO_19285 or BCPNCO_19935 | -
rxn11809_c0: alcophosphamide:NAD+ oxidoreductase | H+ + NADH + Aldophosphamide ⇌ NAD + Alcophosphamide | cytosol | 1.1.1.1 | BCPNCO_17245 or BCPNCO_19285 or BCPNCO_19935 | -
rxn11834_c0: 2-phenyl-1,3-propanediol monocarbamate:NAD+ oxidoreductase | NAD + 2-Phenyl-1,3-propanediol monocarbamate ⇌ H+ + NADH + 3-Carbamoyl-2-phenylpropionaldehyde | cytosol | 1.1.1.1 | BCPNCO_17245 or BCPNCO_19285 or BCPNCO_19935 | -
rxn11838_c0: 4-hydroxy-5-phenyltetrahydro-1,3-oxazin-2-one:NAD+ oxidoreductase | NAD + 4-Hydroxy-5-phenyltetrahydro-1,3-oxazin-2-one ⇌ H+ + NADH + 5-Phenyl-1,3-oxazinane-2,4-dione | cytosol | 1.1.1.1 | BCPNCO_17245 or BCPNCO_19285 or BCPNCO_19935 | -
rxn13209_c0: 4-Methyl-2-oxopentanoate decarboxylase | H+ + 4MOP → CO2 + 3-Methylbutanal | cytosol | 4.1.1.1 | BCPNCO_19235 | -
rxn14054_c0: trans-3-Chloro-2-propene-1-ol:NAD+ oxidoreductase | NAD + trans-3-Chloro-2-propene-1-ol ⇌ H+ + NADH + 3-Chloroallyl aldehyde | cytosol | 1.1.1.1 | BCPNCO_17245 or BCPNCO_19285 or BCPNCO_19935 | -
rxn14089_c0: cis-3-Chloro-2-propene-1-ol:NAD+ oxidoreductase | NAD + cis-3-Chloro-2-propene-1-ol ⇌ H+ + NADH + cis-3-Chloroallyl aldehyde | cytosol | 1.1.1.1 | BCPNCO_17245 or BCPNCO_19285 or BCPNCO_19935 | -